Biosynthesis of unsaturated fatty acids in Moorella thermoacetica (strain ATCC 39073)
Subsystem of Path2Models BMID000000141240, a genome-scale metabolic model of Moorella thermoacetica (strain ATCC 39073). It holds 6 reactions and 7 genes.
The model assigns no subsystems; reactions are grouped by the KEGG pathway of their KEGG reaction, so a group may be only a fragment of its pathway. Arrows are two-way because the pipeline did not curate directions.

reaction | equation | compartment | EC | gene rule | PMID
MNXR148_i: R07764 | H2O + (2E)-Octadecenoyl-[acp] <-> 3-Hydroxyoctadecanoyl-[acp] | intracellular | 4.2.1.134 | Moth_0217 | -
MNXR192_i: R07763 | H(+) + 3-Oxostearoyl-[acp] + NADPH <-> 3-Hydroxyoctadecanoyl-[acp] + NADP(+) | intracellular | 1.1.1.100 | Moth_0426 or Moth_0948 | -
MNXR60504_i: R07759 | H(+) + 3-oxooctadecanoyl-CoA(4-) + NADPH <-> 3-hydroxyoctadecanoyl-CoA(4-) + NADP(+) | intracellular | 1.1.1.-, 1.1.1.211, 1.1.1.330 | Moth_0426 or Moth_0948 | -
MNXR36453_i: R07762 | CO(2) + 3-Oxostearoyl-[acp] + holo-[acyl-carrier protein] <-> carboxyacetyl-[acyl-carrier protein] + palmitoyl-[acyl-carrier protein] | intracellular | 2.3.1.179, 2.3.1.199, 2.3.1.41 | Moth_0950 | -
MNXR1839_i: R07765 | H(+) + NADH(2-) + (2E)-Octadecenoyl-[acp] <-> Octadecanoyl-[acyl-carrier protein] + NAD(+) | intracellular | 1.3.1.93 | Moth_0946 | -
MNXR1988_i: Palmitoyl-CoA hydrolase | H2O + palmitoyl-CoA <-> H(+) + palmitate + CoA | intracellular | 3.1.2.2, 3.1.2.22 | Moth_0503 or Moth_1261 | -